1261070.4 (emmamglass/Gardnerella_Pangenome): Glycerophospholipid metabolism
Organism: Gardnerella vaginalis JCP8481B
7 reactions and 6 genes.
The model file names no subsystems; reactions are grouped by the subsystem or pathway that their identifiers have in BiGG, VMH, KEGG or MetaCyc, so a group may be only a fragment of its pathway.
Identifiers like gva:HMPREF0424_1234 are KEGG genes, often of other species, which seem to stand in for this genome's matching genes.

reaction | equation | compartment | EC | gene rule | PMID
1.1.1.8-RXN | NAD + Glycerol-3-phosphate <=> Glycerone-phosphate + NADH + H+ | cytosol | 1.1.1.8, 1.1.1.94 | gva:HMPREF0424_1234 | -
Glycerol-3-Phosphate Dehydrogenase (Nad(P)+)-(Nadp) | NADP + Glycerol-3-phosphate <=> NADPH + H+ + Glycerone-phosphate | cytosol | 1.1.1.94 | gva:HMPREF0424_1234 | -
cardiolipin synthase | 2 Phosphatidylglycerol <=> Glycerol + Cardiolipin | cytosol | 2.7.8.- | xph:XppCFBP6546_13635 | -
Cdp-Diacylglycerol:Phosphatidylglycerol 3-Phosphatidyltransferase | CDP-diacylglycerol + Phosphatidylglycerol <=> Cardiolipin + CMP + H+ | cytosol | 2.7.8.- | gva:HMPREF0424_0802 | -
CTP:phosphatidate cytidyltransferase | CTP + 1,2-diacyl-sn-glycerol 3-phosphate <=> PPi + CDP-diacylglycerol | cytosol | 2.7.7.41 | gva:HMPREF0424_0805 | -
CDPdiacylglycerol:sn-glycerol-3-phosphate 3-phosphatidyltransferase | Glycerol-3-phosphate + CDP-diacylglycerol <=> Phosphatidylglycerophosphate + CMP + H+ | cytosol | 2.7.8.5 | gva:HMPREF0424_1023 or gva:HMPREF0424_0840 | -
2,3-bis-(O-phytanyl)-sn-glycerol 1-phosphate:acceptor oxidoreductase | (2S)-2,3-bis{[(3R,7R,11R)-3,7,11,15-tetramethylhexadecyl]oxy}propyl phosphate + A <=> 2,3-Bis-O-(geranylgeranyl)glycerol 1-phosphate + AH2 | cytosol | 1.3.99.34 | - | -

Genes: gva:HMPREF0424_1234, gva:HMPREF0424_0802, xph:XppCFBP6546_13635, gva:HMPREF0424_0805, gva:HMPREF0424_1023, gva:HMPREF0424_0840